# Fructose and mannose metabolism - Mycoplasma leachii 99/014/6
KEGG pathway mlh00051
Organism: Mycoplasma leachii 99/014/6 (Prokaryotes > Bacteria > Mycoplasmatota > Mycoplasma)
Genes are placed on KEGG's reference pathway by orthology. The organism may not use every step.
Class: Metabolism > Carbohydrate metabolism

Reactions:
D-Fructose 6-phosphate <=> D-Mannose 6-phosphate. D-Mannose 6-phosphate <=> D-Fructose 6-phosphate (R00772, EC 5.3.1.8). Catalysed by mannose-6-phosphate isomerase: pmi (MLEA_002890).
D-Fructose 6-phosphate => D-Fructose 1,6-bisphosphate. ATP + D-Fructose 6-phosphate <=> ADP + D-Fructose 1,6-bisphosphate (R00756, EC 2.7.1.11). Catalysed by 6-phosphofructokinase 1: pfk (MLEA_004720).
D-Fructose 1,6-bisphosphate <=> D-Glyceraldehyde 3-phosphate. D-Fructose 1,6-bisphosphate <=> Glycerone phosphate + D-Glyceraldehyde 3-phosphate (R01068, EC 4.1.2.13). Catalysed by fructose-bisphosphate aldolase, class II: fba (MLEA_003890).
D-Glyceraldehyde 3-phosphate <=> Glycerone phosphate (R01015, EC 5.3.1.1). Catalysed by triosephosphate isomerase (TIM): tpiA (MLEA_007400).
D-Fructose 1-phosphate <=> Glycerone phosphate + D-Glyceraldehyde (R02568, EC 4.1.2.13). Catalysed by fructose-bisphosphate aldolase, class II: fba.
D-Fructose 1-phosphate => D-Fructose 1,6-bisphosphate. ATP + D-Fructose 1-phosphate <=> ADP + D-Fructose 1,6-bisphosphate (R13203, EC 2.7.1.56). Catalysed by 1-phosphofructokinase: MLEA_009200, MLEA_005910.
D-Fructose => D-Fructose 1-phosphate. Protein N(pi)-phospho-L-histidine + D-Fructose <=> Protein histidine + D-Fructose 1-phosphate (R03232, EC 2.7.1.202). Catalysed by fructose PTS system EIIA component: MLEA_009080; fructose PTS system EIIBC or EIIC component: fruA (MLEA_009210).
Sorbitol 6-phosphate <=> D-Fructose 6-phosphate. Sorbitol 6-phosphate + NAD+ <=> D-Fructose 6-phosphate + NADH + H+ (R07133, EC 1.1.1.140). Catalysed by sorbitol-6-phosphate 2-dehydrogenase: MLEA_000340.
D-Allose 6-phosphate <=> D-Allulose 6-phosphate (R09030, EC 5.3.1.6). Catalysed by ribose 5-phosphate isomerase B: MLEA_000880.
D-Mannitol 1-phosphate <=> D-Fructose 6-phosphate. D-Mannitol 1-phosphate + NAD+ <=> D-Fructose 6-phosphate + NADH + H+ (R00758, EC 1.1.1.17). Catalysed by mannitol-1-phosphate 5-dehydrogenase: mtlD (MLEA_000370).
Mannitol => D-Mannitol 1-phosphate. Protein N(pi)-phospho-L-histidine + Mannitol <=> Protein histidine + D-Mannitol 1-phosphate (R02704, EC 2.7.1.197). Catalysed by mannitol PTS system EIIA component: MLEA_000350, MLEA_002730; mannitol PTS system EIICBA or EIICB component: MLEA_000330, MLEA_002720.
